Lactobacillus senioris DSM 24302 = JCM 17472 (Tjmoutinho/Lactobacillus): Riboflavin metabolism
Organism: Lentilactobacillus senioris DSM 24302 = JCM 17472
8 reactions and 6 genes.
The model file names no subsystems; reactions are grouped by the subsystem or pathway that their identifiers have in BiGG, VMH, KEGG or MetaCyc, so a group may be only a fragment of its pathway.

reaction | equation | compartment | EC | gene rule | PMID
D-ribulose 5-phosphate formate-lyase (L-3,4-dihydroxybutan-2-one 4-phosphate-forming) | D-Ribulose5-phosphate => Formate + H+ + 3-4-dihydroxy-2-butanone4-phosphate | cytosol | 4.1.99.12 | (1423802_._4_._peg_._1167 or 1423802_._4_._peg_._439) and (1423802_._4_._peg_._1167 or 1423802_._4_._peg_._439) | -
5-amino-6-(D-ribitylamino)uracil butanedionetransferase | 4--1-D-Ribitylamino-5-aminouracil + 3-4-dihydroxy-2-butanone4-phosphate <=> 2 H2O + Phosphate + H+ + 6-7-Dimethyl-8--1-D-ribityllumazine | cytosol | 2.5.1.78 | 1423802_._4_._peg_._440 | -
6,7-Dimethyl-8-(1-D-ribityl)lumazine:6,7-dimethyl-8-(1-D-ribityl)lumazine 2,3-butanediyltransferase | H+ + 2 6-7-Dimethyl-8--1-D-ribityllumazine => Riboflavin + 4--1-D-Ribitylamino-5-aminouracil | cytosol | 2.5.1.9 | 1423802_._4_._peg_._438 | -
ATP:riboflavin 5'-phosphotransferase | ATP + Riboflavin <=> ADP + FMN + H+ | cytosol | 2.7.1.26 | 1423802_._4_._peg_._488 and 1423802_._4_._peg_._488 | -
ATP:FMN adenylyltransferase | ATP + FMN => PPi + FAD | cytosol | 2.7.7.2 | 1423802_._4_._peg_._488 and 1423802_._4_._peg_._488 | -
GTP 7,8-8,9-dihydrolase (diphosphate-forming) | 3 H2O + GTP => PPi + Formate + 3 H+ + 2,5-Diamino-6-(5'-phosphoribosylamino)-4-pyrimidineone | cytosol | 3.5.4.25 | 1423802_._4_._peg_._1167 or 1423802_._4_._peg_._439 | -
2,5-Diamino-6-hydroxy-4-(5-phosphoribosylamino)-pyrimidine 2-aminohydrolase | H2O + H+ + 2,5-Diamino-6-(5'-phosphoribosylamino)-4-pyrimidineone => NH3 + 5-Amino-6--5-phosphoribosylaminouracil | cytosol | 3.5.4.26 | 1423802_._4_._peg_._437 and 1423802_._4_._peg_._437 | -
5-amino-6-(5-phosphoribitylamino)uracil:NADP+ 1'-oxidoreductase | NADP + 5-Amino-6--5-phosphoribitylaminouracil <=> NADPH + H+ + 5-Amino-6--5-phosphoribosylaminouracil | cytosol | 1.1.1.193 | 1423802_._4_._peg_._437 or 1423802_._4_._peg_._437 | -

Genes: 1423802_._4_._peg_._1167, 1423802_._4_._peg_._439, 1423802_._4_._peg_._488, 1423802_._4_._peg_._440, 1423802_._4_._peg_._438, 1423802_._4_._peg_._437